One subsystem of rsol (cdanielmachado/carveme), a genome-scale metabolic model of an organism or community that the file does not name: 11 reactions and 7 genes.
The model file names no subsystems; reactions are grouped by the subsystem or pathway that their identifiers have in BiGG, VMH, KEGG or MetaCyc, so a group may be only a fragment of its pathway.

1. Murein D,D-carboxypeptidase (murein5p3p) (periplasm), EC 3.4.16.4
   H2O + Two linked disacharide pentapeptide and tripeptide murein units (uncrosslinked, middle of chain) → D-Alanine + Two linked disacharide tetrapeptide and tripeptide murein units (uncrosslinked, middle of chain)  (periplasm)
   Genes: WP_011000291.1 or WP_011000542.1

2. Murein polymerizing transglycosylase
   2 Undecaprenyl-diphospho-N-acetylmuramoyl-(N-acetylglucosamine)-L-ala-D-glu-meso-2,6-diaminopimeloyl-D-ala-D-ala [cytosol] → 2 H+ [cytosol] + 2 Undecaprenyl diphosphate [cytosol] + Two linked disacharide pentapeptide murein units (uncrosslinked, middle of chain) [periplasm]
   Genes: WP_011002472.1 or WP_011002756.1 or WP_011002881.1 or (WP_011002472.1 and WP_011002881.1)

3. Murein crosslinking transpeptidase 1A:(A2pm->D-ala) (periplasm)
   Two linked disacharide pentapeptide murein units (uncrosslinked, middle of chain) → D-Alanine + Two disacharide linked murein units, pentapeptide crosslinked tetrapeptide (A2pm->D-ala) (middle of chain)  (periplasm)
   Genes: WP_011000029.1 or WP_011002756.1 or WP_011002881.1

4. Murein D,D-carboxypeptidase (murein5px4p) (periplasm), EC 3.4.16.4
   H2O + Two disacharide linked murein units, pentapeptide crosslinked tetrapeptide (A2pm->D-ala) (middle of chain) → D-Alanine + Two disacharide linked murein units, tetrapeptide corsslinked tetrapeptide (A2pm->D-ala) (middle of chain)  (periplasm)
   Genes: WP_011000291.1 or WP_011000542.1

5. Murein crosslinking transpeptidase 1B:(A2pm->A2pm) (periplasm)
   Two linked disacharide pentapeptide murein units (uncrosslinked, middle of chain) → D-Alanyl-D-alanine + Two disacharide linked murein units, pentapeptide corsslinked tripeptide (A2pm->A2pm) (middle of chain)  (periplasm)
   Genes: WP_011002881.1

6. Murein L,D-carboxypeptidase (murein5px3p) (periplasm), EC 3.4.17.13
   H2O + Two disacharide linked murein units, pentapeptide corsslinked tripeptide (A2pm->A2pm) (middle of chain) → D-Alanyl-D-alanine + Two disacharide linked murein units, tripeptide crosslinked tripeptide (A2pm->A2pm) (middle of chain)  (periplasm)

7. Murein D,D-carboxypeptidase (murein5p5p) (periplasm), EC 3.4.16.4
   H2O + Two linked disacharide pentapeptide murein units (uncrosslinked, middle of chain) → D-Alanine + Two linked disacharide pentapeptide and tetrapeptide murein units (uncrosslinked, middle of chain)  (periplasm)
   Genes: WP_011000291.1 or WP_011000542.1

8. Murein D,D-carboxypeptidase (murein5p4p) (periplasm), EC 3.4.16.4
   H2O + Two linked disacharide pentapeptide and tetrapeptide murein units (uncrosslinked, middle of chain) → D-Alanine + Two linked disacharide tetrapeptide murein units (uncrosslinked, middle of chain)  (periplasm)
   Genes: WP_011000291.1 or WP_011000542.1

9. Murein polymerizing transglycosylase 2 (three linked units)
   Undecaprenyl-diphospho-N-acetylmuramoyl-(N-acetylglucosamine)-L-ala-D-glu-meso-2,6-diaminopimeloyl-D-ala-D-ala [cytosol] + Two linked disacharide pentapeptide murein units (uncrosslinked, middle of chain) [periplasm] → H+ [cytosol] + Undecaprenyl diphosphate [cytosol] + Three linked disacharide pentapeptide murein units (uncrosslinked, middle of chain) [periplasm]
   Genes: WP_011002472.1 or WP_011002683.1 or WP_011002881.1 or (WP_011002472.1 and WP_011002881.1)

10. Murein crosslinking transpeptidase 1A:(A2pm->D-ala) (periplasm)
   Three linked disacharide pentapeptide murein units (uncrosslinked, middle of chain) → 2 D-Alanine + Three disacharide linked murein units (pentapeptide crosslinked tetrapeptide (A2pm->D-ala) tetrapeptide corsslinked tetrapeptide (A2pm->D-ala)) (middle of chain)  (periplasm)
   Genes: WP_011000029.1 or WP_011002756.1 or WP_011002881.1

11. Murein D,D-carboxypeptidase (murein5px4px4p) (periplasm), EC 3.4.16.4
   H2O + Three disacharide linked murein units (pentapeptide crosslinked tetrapeptide (A2pm->D-ala) tetrapeptide corsslinked tetrapeptide (A2pm->D-ala)) (middle of chain) → D-Alanine + Three disacharide linked murein units (tetrapeptide crosslinked tetrapeptide (A2pm->D-ala) & tetrapeptide corsslinked tetrapeptide (A2pm->D-ala)) (middle of chain)  (periplasm)
   Genes: WP_011000291.1 or WP_011000542.1

Genes: WP_011000029.1, WP_011002756.1, WP_011002881.1, WP_011000291.1, WP_011000542.1, WP_011002472.1, WP_011002683.1

Subsystem: Murein Biosynthesis